One subsystem of KBase model GCF_000724775.3, a genome-scale metabolic model of Lysinibacillus fusiformis: 15 reactions and 15 genes.
The model file names no subsystems; reactions are grouped by the subsystem or pathway that their identifiers have in BiGG, VMH, KEGG or MetaCyc, so a group may be only a fragment of its pathway.

1. beta-D-Glucose:NAD+ 1-oxoreductase, EC 1.1.1.118, 1.1.1.47
   NAD + beta-D-Glucose <=> NADH + H+ + Gluconolactone  (cytosol)
   Genes: fadH [HR49_RS19620]
   KEGG R01520

2. beta-D-Glucose:NADP+ 1-oxoreductase, EC 1.1.1.119, 1.1.1.47
   NADP + beta-D-Glucose <=> NADPH + H+ + Gluconolactone  (cytosol)
   Genes: fadH [HR49_RS19620]
   KEGG R01521

3. ATP:D-ribose 5-phosphotransferase, EC 2.7.1.15
   ATP + D-Ribose <=> ADP + H+ + ribose-5-phosphate  (cytosol)
   Genes: rbsK [HR49_RS09585] and HR49_RS13510 and HR49_RS01115
   KEGG R01051

4. D-ribose-5-phosphate aldose-ketose-isomerase, EC 5.3.1.6
   ribose-5-phosphate <=> D-Ribulose5-phosphate  (cytosol)
   Genes: rpiB [HR49_RS21005]
   KEGG R01056

5. D-Ribulose-5-phosphate 3-epimerase, EC 5.1.3.1
   D-Ribulose5-phosphate <=> D-Xylulose5-phosphate  (cytosol)
   Genes: rpe [HR49_RS18745]
   KEGG R01529

6. Sedoheptulose-7-phosphate:D-glyceraldehyde-3-phosphate glycolaldehyde transferase, EC 2.2.1.1
   Glyceraldehyde3-phosphate + Sedoheptulose7-phosphate <=> ribose-5-phosphate + D-Xylulose5-phosphate  (cytosol)
   Genes: tkt [HR49_RS17780]
   KEGG R01641

7. ATP:D-ribose-5-phosphate diphosphotransferase, EC 2.7.6.1
   ATP + ribose-5-phosphate <=> AMP + H+ + PRPP  (cytosol)
   Genes: HR49_RS23495
   KEGG R01049

8. D-Ribose 1,5-phosphomutase, EC 5.4.2.2, 5.4.2.7
   Ribose 1-phosphate <=> ribose-5-phosphate  (cytosol)
   Genes: deoB [HR49_RS17680]
   KEGG R01057

9. 2-Deoxy-D-ribose 1-phosphate 1,5-phosphomutase, EC 5.4.2.7
   deoxyribose-1-phosphate <=> deoxyribose-5-phosphate  (cytosol)
   Genes: deoB [HR49_RS17680]
   KEGG R02749

10. 2-deoxy-D-ribose-5-phosphate acetaldehyde-lyase (D-glyceraldehyde-3-phosphate-forming), EC 4.1.2.4
   deoxyribose-5-phosphate <=> Acetaldehyde + Glyceraldehyde3-phosphate  (cytosol)
   Genes: deoC [HR49_RS07885] and deoC [HR49_RS04880]
   KEGG R01066

11. sedoheptulose-7-phosphate:D-glyceraldehyde-3-phosphate glyceronetransferase, EC 2.2.1.2
   Glyceraldehyde3-phosphate + Sedoheptulose7-phosphate <=> D-fructose-6-phosphate + D-Erythrose4-phosphate  (cytosol)
   Genes: fsa [HR49_RS21100]
   KEGG R08575

12. Deoxyribokinase, EC 2.7.1.15
   ADP + H+ + deoxyribose-5-phosphate <=> ATP + Thyminose  (cytosol)
   Genes: rbsK [HR49_RS09585] and HR49_RS13510 and HR49_RS01115
   KEGG R02750

13. D-Gluconate:(acceptor) 2-oxidoreductase, EC 1.1.99.3
   FAD + H+ + GLCN <=> 2-Dehydro-D-gluconate + FADH2  (cytosol)
   Genes: HR49_RS22940 or HR49_RS22935
   KEGG R01741

14. ATP:D-Gluconate 6-phosphotransferase, EC 2.7.1.12
   ATP + GLCN <=> ADP + H+ + 6-Phospho-D-gluconate  (cytosol)
   Genes: gntK [HR49_RS00360]
   KEGG R01737

15. 6-Phospho-D-gluconate:NADP+ 2-oxidoreductase (decarboxylating), EC 1.1.1.351, 1.1.1.44
   NADP + 6-Phospho-D-gluconate => NADPH + CO2 + D-Ribulose5-phosphate  (cytosol)
   Genes: gnd [HR49_RS00350]
   KEGG R01528

Subsystem: Pentose phosphate pathway